# Cardiolipin Biosynthesis CL(22:5(4Z,7Z,10Z,13Z,16Z)/18:4(6Z,9Z,12Z,15Z)/16:0/14:0) (SMP0708290)

Organism: Rattus norvegicus
Category: Metabolite Pathway / Metabolic
Propagated by homology from SMP024464

## Summary
Cardiolipin (CL) is an important component of the inner mitochondrial membrane where it constitutes about 20% of the total lipid composition. It is essential for the optimal function of numerous enzymes that are involved in mitochondrial energy metabolism (Wikipedia). Cardiolipin biosynthesis occurs mainly in the mitochondria, but there also exists an alternative synthesis route for CDP-diacylglycerol that takes place in the endoplasmic reticulum. This second route may supplement this pathway. All membrane-localized enzymes are coloured dark green in the image. First, dihydroxyacetone phosphate (or glycerone phosphate) from glycolysis is used by the cytosolic enzyme glycerol-3-phosphate dehydrogenase [NAD(+)] to synthesize sn-glycerol 3-phosphate. Second, the mitochondrial outer membrane enzyme glycerol-3-phosphate acyltransferase esterifies an acyl-group to the sn-1 position of sn-glycerol 3-phosphate to form 1-acyl-sn-glycerol 3-phosphate (lysophosphatidic acid or LPA). Third, the enzyme 1-acyl-sn-glycerol-3-phosphate acyltransferase converts LPA into phosphatidic acid (PA or 1,2-diacyl-sn-glycerol 3-phosphate) by esterifying an acyl-group to the sn-2 position of the glycerol backbone. PA is then transferred to the inner mitochondrial membrane to continue cardiolipin synthesis. Fourth, magnesium-dependent phosphatidate cytidylyltransferase catalyzes the conversion of PA into CDP-diacylglycerol. Fifth, CDP-diacylglycerol--glycerol-3-phosphate 3-phosphatidyltransferase synthesizes phosphatidylglycerophosphate (PGP). Sixth, phosphatidylglycerophosphatase and protein-tyrosine phosphatase dephosphorylates PGP to form phosphatidylglycerol (PG). Last, cardiolipin synthase catalyzes the synthesis of cardiolipin by transferring a phosphatidyl group from a second CDP-diacylglycerol to PG. It requires a divalent metal cation cofactor.

## References
PMID 15057822, PMID 22673903, PMID 15489334, PMID 15632090